AGORA2 Bacillus cereus FRI 35: Glycine, serine, alanine, and threonine metabolism
Organism: Bacillus cereus FRI 35
22 reactions and 38 genes.

reaction | equation | compartment | EC | gene rule | PMID
aspartate kinase, irreversible | L-aspartate + ATP → 4-Phospho-L-aspartate + ADP | cytosol | - | 1217984.3.3276.peg or 1217984.3.5139.peg | -
aspartate-semialdehyde dehydrogenase | L-Aspartate 4-semialdehyde + NADP+ + phosphate ⇌ 4-Phospho-L-aspartate + H+ + NADPH | cytosol | 1.2.1.11 | 1217984.3.3275_2.peg or 1217984.3.4580_2.peg | -
choline dehydrogenase | Choline + NAD+ → betaine aldehyde + H+ + NADH | cytosol | 1.1.1.-, 1.1.1.1 | WP_000645245.1 or BCK_RS13975 or WP_000644519.1 or BCK_RS24105 or WP_001158505.1 or WP_000546066.1 or WP_000437341.1 or BCK_RS22185 | -
L-Serine hydro-lyase (adding homocysteine) | Hydrogen sulfide + L-serine → L-cysteine + H2O | cytosol | - | BCK_RS13965 | -
pro-D[c]:oxygen oxidoreductase (deaminating) | O2 + D-proline → 1-pyrroline-2-carboxylate + Hydrogen peroxide + H+ | cytosol | 1.4.3.3 | BCK_RS21300 | -
Glycine Hydroxymethyltransferase, Reversible | L-serine + 5,6,7,8-Tetrahydrofolate ⇌ Glycine + H2O + 5,10-Methylenetetrahydrofolate | cytosol | 2.1.2.1 | 1217984.3.1775.peg | -
glycine-cleavage complex | Glycine + H+ + Lipoylprotein → S-Aminomethyldihydrolipoylprotein + CO2 | cytosol | 1.4.4.2 | BCK_RS14695 or BCK_RS14690 | -
glycine cleavage complex | S-Aminomethyldihydrolipoylprotein + 5,6,7,8-Tetrahydrofolate → Dihydrolipolprotein + 5,10-Methylenetetrahydrofolate + Ammonium | cytosol | 2.1.2.10 | (BCK_RS14685 and BCK_RS10805) or (WP_000088580.1 or BCK_RS06625) | -
glycine-cleavage complex | Dihydrolipolprotein + NAD+ → H+ + Lipoylprotein + NADH | cytosol | 1.8.1.4 | (unknown gene and BCK_RS10805) or (BCK_RS14690 and BCK_RS10805 and BCK_RS14695) | -
glycine C-acetyltransferase irreversible | Acetyl-CoA + Glycine → L-2-amino-3-oxobutanoic acid + CoA | cytosol | - | 1217984.3.1018_4.peg | -
glycerate dehydrogenase | H+ + 3-hydroxypyruvate + NADH ⇌ D-glycerate + NAD+ | cytosol | 1.1.1.29 | (BCK_RS01280 or BCK_RS11245) or (BCK_RS01280 or BCK_RS11245) or (BCK_RS11245 or BCK_RS01280) | -
Glycerate dehydrogenase (NADP) | H+ + 3-hydroxypyruvate + NADPH ⇌ D-glycerate + NADP+ | cytosol | 1.1.1.79, 1.1.1.81 | (BCK_RS11245 or BCK_RS01280) or (BCK_RS01280 or BCK_RS11245) | -
homoserine dehydrogenase (NADH) | L-homoserine + NAD+ ⇌ L-Aspartate 4-semialdehyde + H+ + NADH | cytosol | 1.1.1.3 | 1217984.3.1684.peg or 1217984.3.4376.peg or 1217984.3.4965.peg | -
homoserine dehydrogenase (NADPH) | L-homoserine + NADP+ ⇌ L-Aspartate 4-semialdehyde + H+ + NADPH | cytosol | 1.1.1.3 | 1217984.3.1684.peg or 1217984.3.4376.peg or 1217984.3.4965.peg | -
homoserine kinase | ATP + L-homoserine → ADP + H+ + O-phosphonato-L-homoserine(2-) | cytosol | 2.7.1.39 | 1217984.3.4963_6.peg | -
Threonine Synthase | H2O + O-phosphonato-L-homoserine(2-) → phosphate + L-threonine | cytosol | 4.2.3.1 | 1217984.3.4964.peg | -
L-threonine dehydrogenase | NAD+ + L-threonine → L-2-amino-3-oxobutanoic acid + H+ + NADH | cytosol | 1.1.1.103 | 1217984.3.1017.peg | -
L-Threonine Deaminase | L-threonine → 2-Oxobutanoate + Ammonium | cytosol | 4.3.1.19 | 1217984.3.4548_2.peg or 1217984.3.5089_3.peg | -
3-Phospho-D-glycerateNAD+ 2-oxidoreductase | 3-Phospho-D-glycerate + NAD+ ⇌ 3-phosphonatooxypyruvate(3-) + H+ + NADH | cytosol | 1.1.1.95 | 1217984.3.3772.peg | -
Phosphoserine Transaminase | 3-phosphonatooxypyruvate(3-) + L-glutamate → 2-Oxoglutarate + O-Phospho-L-serine | cytosol | 2.6.1.52 | 1217984.3.3771_2.peg | -
sarcosine oxidase | H2O + O2 + Sarcosine → formaldehyde + Glycine + Hydrogen peroxide | cytosol | 1.5.3.1 | unknown gene and (BCK_RS21280 or BCK_RS21285) | -
d_Serine deaminase | D-serine → Ammonium + Pyruvate | cytosol | 4.3.1.18 | BCK_RS26285 or WP_000658345.1 | -